Propanoate metabolism in Caulobacter vibrioides CB15
Subsystem of KBase model GCF_000006905.1, a genome-scale metabolic model of Caulobacter vibrioides CB15. It holds 5 reactions and 3 genes.
The model file names no subsystems; reactions are grouped by the subsystem or pathway that their identifiers have in BiGG, VMH, KEGG or MetaCyc, so a group may be only a fragment of its pathway.

1. 2-Methyl-3-oxopropanoate:NAD+ oxidoreductase (CoA-propanoylating) (rxn00671_c0), EC 1.2.1.27
   NAD + CoA + 3-Oxo-2-methylpropanoate <=> NADH + CO2 + Propionyl-CoA  (cytosol)
   Genes: CC_2274 and CC_1302

2. Propanoate:CoA ligase (ADP-forming) (rxn00669_c0), EC 6.2.1.13
   ATP + CoA + Propionate <=> ADP + Phosphate + Propionyl-CoA  (cytosol)
   Genes: CC_3581

3. ATP:propanoate adenylyltransferase (rxn00986_c0), EC 6.2.1.1, 6.2.1.17
   PPi + Propionyladenylate => ATP + Propionate  (cytosol)
   Genes: CC_3581

4. Propionyladenylate:CoA propionyltransferase (rxn00675_c0), EC 6.2.1.1, 6.2.1.17
   CoA + Propionyladenylate => AMP + H+ + Propionyl-CoA  (cytosol)
   Genes: CC_3581

5. propanoyl-CoA:formate C-propanoyltransferase (rxn04794_c0), EC 2.3.1.-, 2.3.1.54
   CoA + 2-Oxobutyrate => Formate + Propionyl-CoA  (cytosol)